A KEGG organism pathway
Organism: Micromonospora sp. FIMYZ51 (Prokaryotes > Bacteria > Actinomycetota > Micromonospora)
Projected from a reference pathway through KEGG orthologs, so not all of it need apply to this organism.
Only part of this genome's gene assignments is listed here.

Reaction sequence 1 (genes listed for only part of it):
1) L-Glutamate => L-Glutamyl-tRNA(Glu). tRNA(Glu) + L-Glutamate + ATP <=> L-Glutamyl-tRNA(Glu) + Diphosphate + AMP (R05578, EC 6.1.1.17). Catalysed by glutamyl-tRNA synthetase: gltX (QQG74_24505).
2) L-Glutamyl-tRNA(Glu) => (S)-4-Amino-5-oxopentanoate. Reaction R04109.
3) (S)-4-Amino-5-oxopentanoate => 5-Aminolevulinate. Reaction R02272.
4) 5-Aminolevulinate => Porphobilinogen. 2 5-Aminolevulinate <=> Porphobilinogen + 2 H2O (R00036, EC 4.2.1.24). Catalysed by porphobilinogen synthase: hemB (QQG74_28685).
5) Porphobilinogen => Hydroxymethylbilane. 4 Porphobilinogen + H2O <=> Hydroxymethylbilane + 4 Ammonia (R00084, EC 2.5.1.61). Catalysed by hydroxymethylbilane synthase: hemC (QQG74_28695).
6) Hydroxymethylbilane => Uroporphyrinogen III. Reaction R03165.
7) Uroporphyrinogen III => Coproporphyrinogen III. Uroporphyrinogen III <=> Coproporphyrinogen III + 4 CO2 (R03197, EC 4.1.1.37). Catalysed by uroporphyrinogen decarboxylase: hemE (QQG74_08525).
8) Coproporphyrinogen III => Protoporphyrinogen IX. Reaction R03220 or R06895.
9) Protoporphyrinogen IX => Protoporphyrin. Protoporphyrinogen IX + 3 Oxygen <=> Protoporphyrin + 3 Hydrogen peroxide (R03222, EC 1.3.3.4). Catalysed by protoporphyrinogen/coproporphyrinogen III oxidase: hemG (QQG74_08530).
10) Protoporphyrin => Heme. Reaction R00310.

Reaction sequence 2 (genes listed for only part of it):
1) L-Glutamyl-tRNA(Glu) => (S)-4-Amino-5-oxopentanoate. Reaction R04109.
2) (S)-4-Amino-5-oxopentanoate => 5-Aminolevulinate. Reaction R02272.
3) 5-Aminolevulinate => Porphobilinogen. Reaction R00036 (hemB), as in step 4 of reaction sequence 1.
4) Porphobilinogen => Hydroxymethylbilane. Reaction R00084 (hemC), as in step 5 of reaction sequence 1.
5) Hydroxymethylbilane => Uroporphyrinogen III. Reaction R03165.
6) Uroporphyrinogen III => Coproporphyrinogen III. Reaction R03197 (hemE), as in step 7 of reaction sequence 1.
7) Coproporphyrinogen III => Coproporphyrin III. Coproporphyrinogen III + 3 Oxygen <=> Coproporphyrin III + 3 Hydrogen peroxide (R04178, EC 1.3.3.15). Catalysed by protoporphyrinogen/coproporphyrinogen III oxidase: hemG.
8) Coproporphyrin III => Fe-coproporphyrin III. Reaction R11329.
9) Fe-coproporphyrin III => Heme. Fe-coproporphyrin III + 2 Hydrogen peroxide <=> Heme + 2 CO2 + 4 H2O (R11522, EC 1.3.98.5). Catalysed by hydrogen peroxide-dependent heme synthase: hemQ (QQG74_08535).

Further reactions:
  Dimethylbenzimidazole => N1-(5-Phospho-alpha-D-ribosyl)-5,6-dimethylbenzimidazole. Nicotinate D-ribonucleotide + Dimethylbenzimidazole <=> Nicotinate + N1-(5-Phospho-alpha-D-ribosyl)-5,6-dimethylbenzimidazole + H+ (R04148, EC 2.4.2.21). Catalysed by nicotinate-nucleotide--dimethylbenzimidazole phosphoribosyltransferase: cobU (QQG74_24050), cobT (QQG74_25705).
  N1-(5-Phospho-alpha-D-ribosyl)-5,6-dimethylbenzimidazole => alpha-Ribazole. N1-(5-Phospho-alpha-D-ribosyl)-5,6-dimethylbenzimidazole + H2O <=> alpha-Ribazole + Orthophosphate (R04594, EC 3.1.3.73). Catalysed by ribonuclease H / adenosylcobalamin/alpha-ribazole phosphatase: QQG74_24365.
  Uroporphyrinogen I => Coproporphyrinogen I. Uroporphyrinogen I <=> Coproporphyrinogen I + 4 CO2 (R04972, EC 4.1.1.37). Catalysed by uroporphyrinogen decarboxylase: hemE.
  Adenosyl cobinamide => Adenosyl cobyrinate hexaamide. Adenosyl cobyrinate hexaamide + (R)-1-Aminopropan-2-ol <=> Adenosyl cobinamide + H2O (R05226, EC 3.5.1.90). Catalysed by adenosylcobinamide hydrolase: QQG74_29940.

This pathway is Porphyrin metabolism - Micromonospora sp. FIMYZ51.
KEGG pathway micf00860
Class: Metabolism > Metabolism of cofactors and vitamins

Porphyrins are a group of chemical compounds with the backbone ring structure consisting of four linked pyrrole units. Metal complexes of porphyrins, as well as those of corrinoids with the one-carbon shorter ring structure, play important biological roles. They include iron-containing heme, magnesium-containing chlorophyll, nickel-containing coenzyme F430 and cobalt-containing cobamide (such as vitamin B12 coenzyme) as shown in this map.
